One subsystem of filtered-Reactions.tbl (DriesClose/Validation-PaRMMoSaHN), a genome-scale metabolic model of an organism or community that the file does not name: 4 reactions and 6 genes.

1. Carbon-dioxide:ammonia ligase (ADP-forming,carbamate-phosphorylating), EC 6.3.4.16, 2.7.2.5
   H2O + CO2 + 2 ATP + NH3 => Phosphate + 3 H+ + 2 ADP + Carbamoylphosphate  (cytosol)
   Genes: MAHDIM_07725
   KEGG R00149; MetaNetX MNXR96884

2. Carbamoyl-phosphate:L-ornithine carbamoyltransferase, EC 2.1.3.3
   Carbamoylphosphate + Ornithine => Phosphate + H+ + Citrulline  (cytosol)
   Genes: MAHDIM_04755 or MAHDIM_09605 or MAHDIM_11700
   KEGG R01398; MetaNetX MNXR102137

3. L-Citrulline:L-aspartate ligase (AMP-forming), EC 6.3.4.5
   ATP + Citrulline + L-Aspartate => PPi + 2 H+ + AMP + L-Argininosuccinate  (cytosol)
   Genes: MAHDIM_00955
   MetaNetX MNXR95949

4. 2-(Nomega-L-arginino)succinate arginine-lyase (fumarate-forming), EC 4.3.2.1
   L-Argininosuccinate <=> L-Arginine + Fumarate  (cytosol)
   Genes: MAHDIM_00960
   MetaNetX MNXR95948

Genes: MAHDIM_07725, MAHDIM_00960, MAHDIM_04755, MAHDIM_09605, MAHDIM_11700, MAHDIM_00955

Subsystem: urea cycle